One subsystem of iCN718 strain model 470.1576, a genome-scale metabolic model of Acinetobacter baumannii strain 470.1576: 11 reactions and 9 genes.

reaction | equation | compartment | EC | gene rule | PMID
UDP-N-acetylmuramoyl-L-alanine synthetase | L-Alanine + ATP C10H12N5O13P3 + UDP-N-acetylmuramate => ADP C10H12N5O10P2 + H+ + Phosphate + UDP-N-acetylmuramoyl-L-alanine | cytosol | 6.3.2.8 | ABAYE0149 | -
UDP-N-acetylmuramoyl-L-alanyl-D-glutamate synthetase | ATP C10H12N5O13P3 + D-Glutamate + UDP-N-acetylmuramoyl-L-alanine => ADP C10H12N5O10P2 + H+ + Phosphate + UDP-N-acetylmuramoyl-L-alanyl-D-glutamate | cytosol | 6.3.2.9 | ABAYE3524 | -
UDP-N-acetylmuramoyl-L-alanyl-D-glutamyl-meso-2,6-diaminopimelate synthetase | Meso-2,6-Diaminoheptanedioate + ATP C10H12N5O13P3 + UDP-N-acetylmuramoyl-L-alanyl-D-glutamate => ADP C10H12N5O10P2 + H+ + Phosphate + UDP-N-acetylmuramoyl-L-alanyl-D-gamma-glutamyl-meso-2,6-diaminopimelate | cytosol | 6.3.2.13 | ABAYE0283 | -
UDP-N-acetylmuramoyl-L-alanyl-D-glutamyl-meso-2,6-diaminopimeloyl-D-alanyl-D-alanine synthetase | D-Alanyl-D-alanine + ATP C10H12N5O13P3 + UDP-N-acetylmuramoyl-L-alanyl-D-gamma-glutamyl-meso-2,6-diaminopimelate => ADP C10H12N5O10P2 + H+ + Phosphate + UDP-N-acetylmuramoyl-L-alanyl-D-glutamyl-meso-2,6-diaminopimeloyl-D-alanyl-D-alanine | cytosol | 6.3.2.10 | ABAYE0284 | -
Phospho-N-acetylmuramoyl-pentapeptide-transferase (meso-2,6-diaminopimelate) | Undecaprenyl phosphate + UDP-N-acetylmuramoyl-L-alanyl-D-glutamyl-meso-2,6-diaminopimeloyl-D-alanyl-D-alanine => Undecaprenyl-diphospho-N-acetylmuramoyl-L-alanyl-D-glutamyl-meso-2,6-diaminopimeloyl-D-alanyl-D-alanine + UMP C9H11N2O9P | cytosol | 2.7.8.13 | ABAYE0285 | -
UDP-N-acetylglucosamine-N-acetylmuramyl-(pentapeptide)pyrophosphoryl-undecaprenol N-acetylglucosamine transferase | UDP-N-acetyl-D-glucosamine + Undecaprenyl-diphospho-N-acetylmuramoyl-L-alanyl-D-glutamyl-meso-2,6-diaminopimeloyl-D-alanyl-D-alanine => H+ + Undecaprenyl-diphospho-N-acetylmuramoyl-(N-acetylglucosamine)-L-ala-D-glu-meso-2,6-diaminopimeloyl-D-ala-D-ala + UDP C9H11N2O12P2 | cytosol | 2.4.1.227 | ABAYE0148 | -
GLNSP3 | ATP C10H12N5O13P3 + Ammonium + Undecaprenyl-diphospho-N-acetylmuramoyl-(N-acetylglucosamine)-L-ala-D-glu-meso-2,6-diaminopimeloyl-D-ala-D-ala => ADP C10H12N5O10P2 + H+ + Phosphate + Undecaprenyl-diphospho-N-acetylmuramoyl-(N-acetylglucosamine)-L-alanyl-D-glutaminyl-meso-2,6-diaminopimeloyl-D-alanyl-D-alanine | cytosol | 6.3.1.2 | ABAYE1126 or ABAYE1425 | -
PPEPTIDO | Undecaprenyl-diphospho-N-acetylmuramoyl-(N-acetylglucosamine)-L-alanyl-D-glutaminyl-meso-2,6-diaminopimeloyl-D-alanyl-D-alanine => Ppeptido + Undecaprenyl diphosphate | cytosol | - | - | -
PEPTIDO | D-Alanine [cytosol] + Ppeptido [cytosol] => 0.8 D-Alanine [extracellular space] + 0.9208 Peptido [cytosol] | several | - | - | -
Undecaprenyl-diphosphatase | H2O + Undecaprenyl diphosphate => H+ + Phosphate + Undecaprenyl phosphate | cytosol | - | ABAYE0716 | -
LADMA6 | 5 Glycine + Undecaprenyl-diphospho-N-acetylmuramoyl-L-alanyl-D-glutamyl-meso-2,6-diaminopimeloyl-D-alanyl-D-alanine => Undecaprenyl-diphospho-N-acetylmuramoyl-(N-acetylglucosamine)-L-alanyl-D-glutaminyl-meso-2,6-diaminopimeloyl-D-alanyl-D-alanine | cytosol | - | - | -

Genes: ABAYE0149, ABAYE3524, ABAYE0283, ABAYE0284, ABAYE0285, ABAYE0148, ABAYE1126, ABAYE1425, ABAYE0716

Subsystem: Peptidoglycan biosynthesis